One subsystem of L_lactis_NZ9000 (DriesClose/Validation-PaRMMoSaHN), a genome-scale metabolic model of an organism or community that the file does not name: 3 reactions and 1 gene.

reaction | equation | compartment | EC | gene rule | PMID
ATP:lipoate adenylyltransferase | ATP + Lipoate => PPi + Lipoyl-AMP | cytosol | 6.3.1.20, 2.7.7.63 | KDHFCO_00405 | -
rxn07585 | Lipoyl-AMP + Apoprotein => 2 H+ + AMP + Protein N6-(lipoyl)lysine | cytosol | 6.3.1.20, 2.7.7.63 | KDHFCO_00405 | -
ATP:lipoate adenylyltransferase | ATP + (R)-Lipoic acid => PPi + Lipoyl-AMP | cytosol | 6.3.1.20, 2.7.7.63 | KDHFCO_00405 | -

Subsystem: lipoate salvage I